BbigeminaBOND (maureencarey/paradigm): Lysine metabolism
Organism: an organism or community that the file does not name
4 reactions and 3 genes.
The model file names no subsystems; reactions are grouped by the subsystem or pathway that their identifiers have in BiGG, VMH, KEGG or MetaCyc, so a group may be only a fragment of its pathway.

1. Glutaryl-CoA synthetase, EC 6.2.1.6
   ATP + CoA + Glutarate -> ADP + Glutaryl-CoA mitochondria + Phosphate  (cytosol)
   Genes: BBBOND_0306870-t26_1-p1
   Rhea 14171, 14172; KEGG R02402; MetaNetX MNXR100212

2. 2 Oxoadipatelipoamde 2 oxidoreductase decarboxylating and acceptor succinylating, EC 1.2.4.2
   2 Oxoadipate + H+ + Lipoamide -> S-Glutaryldihydrolipoamide + CO2  (cytosol)
   Genes: BBBOND_0210130-t26_1-p1
   MetaNetX MNXR102246

3. Glutaryl CoAdihydrolipoamide S succinyltransferase, EC 2.3.1.61
   S-Glutaryldihydrolipoamide + CoA -> Dihydrolipoamide + Glutaryl-CoA mitochondria  (cytosol)
   Genes: BBBOND_0206910-t26_1-p1
   MetaNetX MNXR100213

4. 2 aminoadipate transaminase, EC 2.6.1.39
   2 Oxoadipate + L-Glutamate -> L 2 Aminoadipate + 2-Oxoglutarate  (cytosol)
   Rhea 12603, 12602; KEGG R01939; MetaNetX MNXR95160

Genes: BBBOND_0206910-t26_1-p1, BBBOND_0306870-t26_1-p1, BBBOND_0210130-t26_1-p1